AGORA2 Mycobacterium abscessus M172: Reactions with no subsystem
Organism: Mycobacterium abscessus M172
1 reaction.

1. bio1
   0.0079397 10-Formyltetrahydrofolate + 0.0079397 2-Demethylmenaquinone 8 + 0.0079397 5-Methyltetrahydrofolate + 0.0079397 acyl carrier protein + 0.0018061 Peptidoglycan polymer (n subunits) + 0.0079397 Adenosylcobalamin + 0.0018061 Anteisoheptadecanoyllipoteichoic acid (n=24), linked, unsubstituted + 0.0018061 Anteisoheptadecanoyllipoteichoic acid (n=24), linked, N-acetyl-D-glucosamine + 0.0018061 Anteisoheptadecanoyllipoteichoic acid (n=24), linked, D-alanine substituted + 0.0018061 Anteisoheptadecanoyllipoteichoic acid (n=24), linked, glucose substituted + 0.26756 L-alanine + 0.0079397 S-Adenosyl-L-methionine + 0.1934 L-arginine + 0.14833 L-asparagine + 0.14833 L-aspartate + 41.2914 ATP + 0.0079397 calcium(2+) + 0.0079397 Chloride + 0.0085871 cardiolipin (tetraoctadecanoyl, n-C18:0) + 0.0085871 cardiolipin (14-methyl-hexadecanoyl, anteiso-C17) + 0.0085871 cardiolipin (15-methyl-hexadecanoyl, iso-C17) + 0.0079397 CoA + 0.0079397 Co2+ + 0.026124 CTP + 0.0079397 Cu2+ + 0.056954 L-cysteine + 0.009673 dATP + 0.017196 dCTP + 0.017196 dGTP + DNA replication + 0.009673 dTTP + 0.0079397 FAD + 0.0079397 Fe2+ + 0.0079397 Fe3+ + 0.261 L-glutamine + 0.261 L-glutamate + 0.40933 Glycine + 0.0018061 glycerol teichoic acid (n=45), linked, unsubstituted + 0.0018061 glycerol teichoic acid (n=45), linked, D-ala substituted + 0.0018061 glycerol teichoic acid (n=45), linked, glucose substituted + 0.0079397 Reduced glutathione + 0.042403 GTP + 41.257 H+ + 0.081948 L-histidine + 0.0018061 Isoheptadecanoyllipoteichoic acid (n=24), linked, unsubstituted + 0.0018061 Isoheptadecanoyllipoteichoic acid (n=24), linked, N-acetyl-D-glucosamine + 0.0018061 Isoheptadecanoyllipoteichoic acid (n=24), linked, D-alanine substituted + 0.0018061 Isoheptadecanoyllipoteichoic acid (n=24), linked, glucose substituted + 0.27043 L-isoleucine + 0.0079397 potassium + 0.34746 L-leucine + 0.3237 L-lysine + 0.1135 L-methionine + 0.0079397 magnesium + 0.0079397 Mn2+ + 0.0079397 Menaquinone 8 + 0.0079397 NAD+ + 0.0079397 NADP+ + 0.0085871 phosphatidylethanolamine (dioctadecanoyl, n-C18:0) + 0.0085871 Phosphatidylethanolamine (14-methyl-hexadecanoyl, anteiso-C17) + 0.0085871 Phosphatidylethanolamine (15-methyl-hexadecanoyl, iso-C17) + 0.0085871 Phosphatidylglycerol (dioctadecanoyl, n-C18:0) + 0.0085871 Phosphatidylglycerol (14-methyl-hexadecanoyl, anteiso-C17) + 0.0085871 Phosphatidylglycerol (15-methyl-hexadecanoyl, iso-C17) + 0.17619 L-phenylalanine + 0.0079397 Protoheme + 0.16103 L-proline + Protein biosynthesis + 0.0079397 Putrescine + 0.0079397 Pyridoxal 5-phosphate + 0.0079397 Ubiquinone-8 + 0.0079397 Riboflavin + RNA transcription + 0.21675 L-serine + 0.0079397 Siroheme + 0.0079397 sulfate + 0.0079397 Spermidine + 0.0018061 Stearoyllipoteichoic acid (n=24), linked, unsubstituted + 0.0018061 Stearoyllipoteichoic acid (n=24), linked, N-acetyl-D-glucosamine + 0.0018061 Stearoyllipoteichoic acid (n=24), linked, D-alanine substituted + 0.0018061 Stearoyllipoteichoic acid (n=24), linked, glucose substituted + 0.0018061 minor teichoic acid (acetylgalactosamine glucose phosphate, n=30) + 0.0079397 5,6,7,8-Tetrahydrofolate + 0.0079397 Thiamine diphosphate + 0.18684 L-threonine + 0.054496 L-tryptophan + 0.11104 L-tyrosine + 0.0018061 Undecaprenyl diphosphate + 0.028225 UTP + 0.30772 L-valine + 0.0079397 Zinc → 0.0072242 Peptidoglycan polymer (n-1 subunits) + 41.257 ADP + 0.0079397 apoprotein + Produced biomass + 0.0079397 Cobinamide + 0.0079397 5,6-Dimethylbenzimidazole + 45.354 H2O + 41.2491 phosphate + 0.18488 Diphosphate  (cytoplasm)